Tetracycline biosynthesis in Treponema denticola (strain ATCC 35405 / CIP 103919 / DSM 14222)
Subsystem of Path2Models BMID000000141003, a genome-scale metabolic model of Treponema denticola (strain ATCC 35405 / CIP 103919 / DSM 14222). It holds 1 reaction and 4 genes.
The model assigns no subsystems; reactions are grouped by the KEGG pathway of their KEGG reaction, so a group may be only a fragment of its pathway. Arrows are two-way because the pipeline did not curate directions.

1. Acetyl-CoA:carbon-dioxide ligase (ADP-forming) (MNXR358_i), EC 6.4.1.2
   H(+) + malonyl-CoA(5-) + ADP + phosphate <=> acetyl-CoA(4-) + ATP + bicarbonate  (intracellular)
   Genes: TDE_RS02855 or accD or TDE_RS02865 or accB
   KEGG R00742

Genes: TDE_RS02855, accD, TDE_RS02865, accB